MetaCyc:starch biosynthesis in an organism or community that the file does not name
Subsystem of Model Exported from COBRA Toolbox (emilpaulitz/PCM), a genome-scale metabolic model of an organism or community that the file does not name. It holds 12 reactions and 7 genes.

- Adenosine 5-triphosphate + H+, proton + Glucose 1-phosphate + 0.208749 prot_G00232 + 0.227572 prot_G00606 → Diphosphate, Pyrophosphate + ADP-Glucose in the chloroplast. G1P adenylyltransferase (EC 2.7.7.27), encoded by ATIshikawa_1G14550 and ATIshikawa_2G21640.
- Adenosine 5-triphosphate + H+, proton + Glucose 1-phosphate + 0.208749 prot_G00232 + 0.225373 prot_G01471 → Diphosphate, Pyrophosphate + ADP-Glucose in the chloroplast. G1P adenylyltransferase (EC 2.7.7.27), encoded by ATIshikawa_1G14550 and ATIshikawa_5G26780.
- Adenosine 5-triphosphate + H+, proton + Glucose 1-phosphate + 0.227572 prot_G00606 + 0.220574 prot_G01475 → Diphosphate, Pyrophosphate + ADP-Glucose in the chloroplast. G1P adenylyltransferase (EC 2.7.7.27), encoded by ATIshikawa_2G21640 and ATIshikawa_5G47250.
- Adenosine 5-triphosphate + H+, proton + Glucose 1-phosphate + 0.225373 prot_G01471 + 0.220574 prot_G01475 → Diphosphate, Pyrophosphate + ADP-Glucose in the chloroplast. G1P adenylyltransferase (EC 2.7.7.27), encoded by ATIshikawa_5G26780 and ATIshikawa_5G47250.
- Adenosine 5-triphosphate + H+, proton + Glucose 1-phosphate + 0.208749 prot_G00232 + 0.268301 prot_P55230 → Diphosphate, Pyrophosphate + ADP-Glucose in the chloroplast. G1P adenylyltransferase (EC 2.7.7.27), encoded by ATIshikawa_1G14550 and At1g27680.
- Adenosine 5-triphosphate + H+, proton + Glucose 1-phosphate + 0.220574 prot_G01475 + 0.268301 prot_P55230 → Diphosphate, Pyrophosphate + ADP-Glucose in the chloroplast. G1P adenylyltransferase (EC 2.7.7.27), encoded by ATIshikawa_5G47250 and At1g27680.
- beta-D-glucose 6-phosphate + 0.0395638 prot_G01506 → Glucose 1-phosphate in the chloroplast. Phosphoglucomutase (EC 5.4.2.2), encoded by ATIshikawa_5G50500.
- Glucose 1-phosphate + 0.11664 prot_G01506 → beta-D-glucose 6-phosphate in the chloroplast. Phosphoglucomutase (reversible) (EC 5.4.2.2), encoded by ATIshikawa_5G50500.
- 2 H+, proton + Glucose 1-phosphate + 0.11664 prot_G01506 → D-Glucose 6-phosphate in the chloroplast. alpha-D-glucose 1,6-phosphomutase (EC 5.4.2.2), encoded by ATIshikawa_5G50500.
- D-Glucose 6-phosphate + 0.0395638 prot_G01506 → 2 H+, proton + Glucose 1-phosphate in the chloroplast. alpha-D-glucose 1,6-phosphomutase (reversible) (EC 5.4.2.2), encoded by ATIshikawa_5G50500.
- alpha-D-Glucose 6-phosphate + 0.00466592 prot_G01151 → D-Fructose 6-phosphate in the chloroplast. alpha-D-Glucose 6-phosphate ketol-isomerase (EC 5.3.1.9), encoded by ATIshikawa_4G32100.
- D-Fructose 6-phosphate + 0.0239038 prot_G01151 → alpha-D-Glucose 6-phosphate in the chloroplast. alpha-D-Glucose 6-phosphate ketol-isomerase (reversible) (EC 5.3.1.9), encoded by ATIshikawa_4G32100.